Alanine, aspartate and glutamate metabolism in Caldanaerobacter subterraneus subsp. tengcongensis MB4
Subsystem of KBase model GCF_000007085.1, a genome-scale metabolic model of Caldanaerobacter subterraneus subsp. tengcongensis MB4. It holds 11 reactions and 15 genes.
The model file names no subsystems; reactions are grouped by the subsystem or pathway that their identifiers have in BiGG, VMH, KEGG or MetaCyc, so a group may be only a fragment of its pathway.

1. L-Alanine:NAD+ oxidoreductase (deaminating) (rxn00278_c0), EC 1.4.1.1
   H2O + NAD + L-Alanine <-> NADH + NH3 + Pyruvate + H+  (cytosol)
   Genes: TTE_RS00795

2. L-Asparagine amidohydrolase (rxn00342_c0), EC 3.5.1.1, 3.5.1.38
   H2O + L-Asparagine <-> NH3 + L-Aspartate  (cytosol)
   Genes: TTE_RS04655

3. L-Aspartate:2-oxoglutarate aminotransferase (rxn00260_c0), EC 2.6.1.1
   2-Oxoglutarate + L-Aspartate <-> L-Glutamate + Oxaloacetate  (cytosol)
   Genes: TTE_RS05740 and TTE_RS11670 and TTE_RS06530

4. L-glutamine:D-fructose-6-phosphate isomerase (deaminating) (rxn00555_c0), EC 2.6.1.16
   L-Glutamine + D-fructose-6-phosphate <-> L-Glutamate + D-Glucosamine phosphate  (cytosol)
   Genes: TTE_RS03235 and TTE_RS10430

5. L-Glutamate:NAD+ oxidoreductase (deaminating) (rxn00182_c0), EC 1.4.1.2, 1.4.1.3, 1.4.1.4
   H2O + NAD + L-Glutamate <-> NADH + NH3 + 2-Oxoglutarate + H+  (cytosol)
   Genes: TTE_RS05735 and TTE_RS06410

6. L-Glutamate:NADP+ oxidoreductase (transaminating) (rxn00085_c0), EC 1.4.1.13
   NADP + 2 L-Glutamate <-> NADPH + 2-Oxoglutarate + L-Glutamine + H+  (cytosol)
   Genes: TTE_RS03915

7. L-Glutamine amidohydrolase (rxn00189_c0), EC 3.5.1.2, 3.5.1.38, 6.3.5.4
   H2O + L-Glutamine -> NH3 + L-Glutamate  (cytosol)
   Genes: TTE_RS03090

8. L-Glutamate:ammonia ligase (ADP-forming) (rxn00187_c0), EC 6.3.1.2
   ATP + NH3 + L-Glutamate -> ADP + Phosphate + L-Glutamine + H+  (cytosol)
   Genes: TTE_RS03925

9. L-Citrulline:L-aspartate ligase (AMP-forming) (rxn01434_c0), EC 6.3.4.5
   ATP + L-Aspartate + Citrulline <-> PPi + AMP + 2 H+ + L-Argininosuccinate  (cytosol)
   Genes: TTE_RS11935

10. 2-(Nomega-L-arginino)succinate arginine-lyase (fumarate-forming) (rxn00802_c0), EC 4.3.2.1
   L-Argininosuccinate <-> L-Arginine + Fumarate  (cytosol)
   Genes: TTE_RS11930

11. L-Aspartate ammonia-lyase (rxn00347_c0), EC 3.5.1.38, 4.3.1.1
   L-Aspartate <-> NH3 + Fumarate  (cytosol)
   Genes: TTE_RS03885

Genes: TTE_RS11930, TTE_RS03235, TTE_RS10430, TTE_RS05735, TTE_RS06410, TTE_RS03925, TTE_RS03090, TTE_RS00795, TTE_RS05740, TTE_RS11670, TTE_RS06530, TTE_RS11935, TTE_RS03915, TTE_RS04655, TTE_RS03885